Sulfolipid metabolism in an organism or community that the file does not name
Subsystem of BiGG (Jingyi-Cai/OptME), a genome-scale metabolic model of an organism or community that the file does not name. It holds 7 reactions.
The model file names no subsystems; reactions are grouped by the subsystem or pathway that their identifiers have in BiGG, VMH, KEGG or MetaCyc, so a group may be only a fragment of its pathway.

reaction | equation | compartment | EC | gene rule | PMID
SQDGS_MYRS_PALM_h: Sulfoquinovosyldiacylglycerol synthase(14:0/16:0) | 1,2-Diacyl-sn-glycerol(14:0/16:0) + UDP-6-sulfoquinovose => H+ + Sulfoquinovosyl diacylglycerol(14:0/16:0) + UDP | chloroplast | - | - | -
SQDGS_MYRS_HDE_h: Sulfoquinovosyldiacylglycerol synthase(14:0/16:1(9Z)) | 1,2-Diacyl-sn-glycerol(14:0/16:1(9Z)) + UDP-6-sulfoquinovose => H+ + Sulfoquinovosyl diacylglycerol(14:0/16:1(9Z)) + UDP | chloroplast | - | - | -
SQDGS_HDE_HDE_h: Sulfoquinovosyldiacylglycerol synthase(16:1(9Z)/16:1(9Z)) | 1,2-Diacyl-sn-glycerol (dihexadec-9-enoyl, n-C16:1) + UDP-6-sulfoquinovose => H+ + Sulfoquinovosyldiacylglycerol (n-C16 1) + UDP | chloroplast | - | - | -
SQDGS_EPA_PALM_h: Sulfoquinovosyldiacylglycerol synthase(20:5(5Z,8Z,11Z,14Z,17Z)/16:0) | 1,2-Diacyl-sn-glycerol(20:5(5Z,8Z,11Z,14Z,17Z)/16:0) + UDP-6-sulfoquinovose => H+ + Sulfoquinovosyl diacylglycerol(20:5(5Z,8Z,11Z,14Z,17Z)/16:0) + UDP | chloroplast | - | - | -
SQDGS_HDE_TTC_c: Sulfoquinovosyldiacylglycerol synthase(16:1(9Z)/24:0) | 1,2-Diacyl-sn-glycerol (16:1(9Z)/24:0) + UDP-6-sulfoquinovose => H+ + Sulfoquinovosyl diacylglycerol(16:1(9Z)/24:0) + UDP | cytosol | - | - | -
SQDGS_HDE_PALM_h: Sulfoquinovosyldiacylglycerol synthase(16:1(9Z)/16:0) | 1,2-Diacyl-sn-glycerol(16:1(9Z)/16:0) + UDP-6-sulfoquinovose => H+ + Sulfoquinovosyl diacylglycerol(16:1(9Z)/16:0) + UDP | chloroplast | - | - | -
SQDGS_EPA_HDE_h: Sulfoquinovosyldiacylglycerol synthase(20:5(5Z,8Z,11Z,14Z,17Z)/16:1(9Z)) | 1,2-Diacyl-sn-glycerol(20:5(5Z,8Z,11Z,14Z,17Z)/16:1(9Z)) + UDP-6-sulfoquinovose => H+ + Sulfoquinovosyl diacylglycerol(20:5(5Z,8Z,11Z,14Z,17Z)/16:1(9Z)) + UDP | chloroplast | - | - | -